One subsystem of AGORA2 Enterococcus faecium VAN 342, a genome-scale metabolic model of Enterococcus faecium VAN 342, version 2.01: 4 reactions and 5 genes.

1. Acetoacetyl Coenzyme A:Acetate Coa-Transferase, EC 6.2.1.16
   Acetoacetate + ATP + CoA → Acetoacetyl-CoA + AMP + Diphosphate  (cytosol)
   Genes: unknown gene and (SKY_RS15715 or SKY_RS07650)

2. 2-Oxobutanoate formate lyase, EC 2.3.1.54
   2-Oxobutanoate + CoA → Formate + Propanoyl-CoA  (cytosol)
   Genes: SKY_RS08895

3. Phosphate acetyltransferase, EC 2.3.1.8
   phosphate + Propanoyl-CoA → CoA + Propanoyl phosphate  (cytosol)
   Genes: SKY_RS14665

4. Propionate kinase, EC 2.7.2.1
   ADP + Propanoyl phosphate ⇌ ATP + Propionate  (cytosol)
   Genes: SKY_RS11380

Genes: SKY_RS15715, SKY_RS07650, SKY_RS08895, SKY_RS11380, SKY_RS14665

Subsystem: Propanoate metabolism